Cardiolipin Biosynthesis CL(i-14:0/16:0/18:0/a-21:0) (SMP0687200)

Organism: Rattus norvegicus
Category: Metabolite Pathway / Metabolic
Propagated by homology from SMP0235688

Summary:
Cardiolipin (CL) is an important component of the inner mitochondrial membrane where it constitutes about 20% of the total lipid composition. It is essential for the optimal function of numerous enzymes that are involved in mitochondrial energy metabolism (Wikipedia). Cardiolipin biosynthesis occurs mainly in the mitochondria, but there also exists an alternative synthesis route for CDP-diacylglycerol that takes place in the endoplasmic reticulum. This second route may supplement this pathway. All membrane-localized enzymes are coloured dark green in the image. First, dihydroxyacetone phosphate (or glycerone phosphate) from glycolysis is used by the cytosolic enzyme glycerol-3-phosphate dehydrogenase [NAD(+)] to synthesize sn-glycerol 3-phosphate. Second, the mitochondrial outer membrane enzyme glycerol-3-phosphate acyltransferase esterifies an acyl-group to the sn-1 position of sn-glycerol 3-phosphate to form 1-acyl-sn-glycerol 3-phosphate (lysophosphatidic acid or LPA). Third, the enzyme 1-acyl-sn-glycerol-3-phosphate acyltransferase converts LPA into phosphatidic acid (PA or 1,2-diacyl-sn-glycerol 3-phosphate) by esterifying an acyl-group to the sn-2 position of the glycerol backbone. PA is then transferred to the inner mitochondrial membrane to continue cardiolipin synthesis. Fourth, magnesium-dependent phosphatidate cytidylyltransferase catalyzes the conversion of PA into CDP-diacylglycerol. Fifth, CDP-diacylglycerol--glycerol-3-phosphate 3-phosphatidyltransferase synthesizes phosphatidylglycerophosphate (PGP). Sixth, phosphatidylglycerophosphatase and protein-tyrosine phosphatase dephosphorylates PGP to form phosphatidylglycerol (PG). Last, cardiolipin synthase catalyzes the synthesis of cardiolipin by transferring a phosphatidyl group from a second CDP-diacylglycerol to PG. It requires a divalent metal cation cofactor.

References:
PMID 15057822, PMID 22673903, PMID 15489334, PMID 15632090